Pathway: Glyoxylate and dicarboxylate metabolism - Bacillus sp. PGP15
KEGG pathway bapp00630
Organism: Bacillus sp. PGP15 (Prokaryotes > Bacteria > Bacilli > Bacillus)
Derived from the reference map by orthology, which does not show that the pathway is active here.
Only part of this genome's gene assignments is listed here.
Class: Metabolism > Carbohydrate metabolism

[Reactions]
Glycolate + Oxygen <=> Glyoxylate + Hydrogen peroxide (R00475, EC 1.1.3.15). Catalysed by glycolate dehydrogenase FAD-linked subunit: glcD (MU858_06510).
Glycine => Ammonia. Glycine + Tetrahydrofolate + NAD+ <=> 5,10-Methylenetetrahydrofolate + Ammonia + CO2 + NADH + H+ (R01221, EC 1.4.1.27). Catalysed by dihydrolipoyl dehydrogenase: lpdA (MU858_13385), lpdA (MU858_19905), lpdA (MU858_20900); glycine cleavage system T protein (aminomethyltransferase): gcvT (MU858_21225).
Acetyl-CoA + Oxaloacetate <=> Citrate. Citrate + CoA <=> Acetyl-CoA + H2O + Oxaloacetate (R00351, EC 2.3.3.5). Catalysed by 2-methylcitrate synthase: citZ (MU858_23365).
Isocitrate => Glyoxylate. Isocitrate <=> Succinate + Glyoxylate (R00479, EC 4.1.3.1). Catalysed by isocitrate/methylisocitrate lyase: aceA (MU858_05720).
Glycolate => Glyoxylate. Glycolate + Acceptor <=> Glyoxylate + Reduced acceptor (R00476, EC 1.1.99.14). Catalysed by glycolate dehydrogenase FAD-linked subunit: glcD.
L-Glutamate => L-Glutamine. ATP + L-Glutamate + Ammonia <=> ADP + Orthophosphate + L-Glutamine (R00253, EC 6.3.1.2). Catalysed by glutamine synthetase: glnA (MU858_18560).

[Modules complete in this genome]
Glyoxylate cycle (M00012)
